One subsystem of PR_RA_Cellulose (itsamit/BovineGut), a genome-scale metabolic model of an organism or community that the file does not name: 7 reactions and 3 genes.
The model file names no subsystems; reactions are grouped by the subsystem or pathway that their identifiers have in BiGG, VMH, KEGG or MetaCyc, so a group may be only a fragment of its pathway.

1. rxn07875, EC 1.2.1.-, 1.2.1.86
   Geranial + H2O + NAD <-> Geranic acid + NADH + 2 H+  (c0ra)
   Genes: fig|6666666.1104744.peg.2404

2. rxn07876, EC 1.2.1.-
   (R)-(+)-Citronellal + H2O + NAD <-> Citronellate + NADH + 2 H+  (c0ra)
   Genes: fig|6666666.1104744.peg.2404

3. rxn07885, EC 1.2.1.-
   (S)-(-)-Citronellal + H2O + NAD <-> NADH + 2 H+ + Citronellate  (c0ra)
   Genes: fig|6666666.1104744.peg.2404

4. 3-hydroxy-5-methylhex-4-enoyl-CoA:NAD+ oxidoreductase, EC 1.1.1.35
   3-Hydroxy-5-methylhex-4-enoyl-CoA + NAD <-> 5-Methyl-3-oxo-4-hexenoyl-CoA + NADH + H+  (c0ra)
   Genes: fig|6666666.1104744.peg.2092

5. rxn07875, EC 1.2.1.-, 1.2.1.86
   Geranial + H2O + NAD <-> Geranic acid + NADH + 2 H+  (c0pr)
   Genes: fig|6666666.670881.peg.47

6. rxn07876, EC 1.2.1.-
   (R)-(+)-Citronellal + H2O + NAD <-> Citronellate + NADH + 2 H+  (c0pr)
   Genes: fig|6666666.670881.peg.47

7. rxn07885, EC 1.2.1.-
   (S)-(-)-Citronellal + H2O + NAD <-> NADH + 2 H+ + Citronellate  (c0pr)
   Genes: fig|6666666.670881.peg.47

Genes: fig|6666666.1104744.peg.2404, fig|6666666.1104744.peg.2092, fig|6666666.670881.peg.47

Subsystem: Geraniol degradation